ec042 (PaulineGHG/aucomana): photorespiration
Organism: an organism or community that the file does not name
5 reactions and 11 genes.

1. glycerate kinase 2
   D-glycerate + ATP => H+ + 3-phospho-D-glycerate + ADP  (cytosol)
   Genes: (EC042_0557) or (EC042_3414)

2. serine hydroxymethyltransferase
   L-serine + a tetrahydrofolate <=> a 5,10-methylenetetrahydrofolate + glycine + H2O  (cytosol)
   Genes: EC042_2755

3. glycine cleavage system H protein
   glycine + a tetrahydrofolate + NAD+ <=> a 5,10-methylenetetrahydrofolate + ammonium + CO2 + NADH  (cytosol)
   Genes: (EC042_3114) or (EC042_3116) or (EC042_3115)

4. phosphoglycolate phosphatase
   H2O + 2-phosphoglycolate => glycolate + phosphate  (cytosol)
   Genes: (EC042_3646) or (EC042_1892) or (EC042_2887)

5. (S)-2-Hydroxy-acid:oxygen 2-oxidoreductase
   glycolate + dioxygen => glyoxylate + hydrogen peroxide  (cytosol)
   Genes: (EC042_3262) or (EC042_0340)